lane122s000601_bin.4.o (franciscozorrilla/soil_auxo): Exchange and demand reactions
Organism: an organism or community that the file does not name
134 reactions.

Boundary reactions, cytosol, leaves the system: 2-Octaprenyl-6-hydroxyphenol; P-Cresol; Molybdate; Siroheme.

Boundary reactions, extracellular space, both ways: 2-Oxobutanoate; D-Glycerate 2-phosphate; 3-Methylbutanoic acid; 3-Phospho-D-glycerate; 4-Hydroxy-benzyl alcohol; 4-Hydroxybenzaldehyde; 5'-deoxyribose; L-alanine-D-glutamate-meso-2,6-diaminoheptanedioate; L-alanine-D-glutamate; L-alanine-L-glutamate; Acetate; Acetoacetate; Acetaldehyde; N-Acetyl-L-glutamate; R Acetoin; Adenosine; Agmatine; D-Alanine; L-Alanine; D-Alanyl-D-alanine; L-Arginine; L-Aspartate; Butyrate (n-C4:0); Benzoate; Benzaldehyde; Calcium; Citrate; Chloride; CO2; Coenzyme A; Co2+; Copper; Cytidine; Deoxyadenosine; Decanoate (n-C10:0); Deoxycytidine; Deoxyribose; Deoxyuridine; Enterochelin; Ethanol; Fe2+; Iron (Fe3+); Fe(III)dicitrate; Ferrypyoverdine P putida KT2440 specific; Fe-enterobactin; Folate; Formate; N-Formimidoyl-L-glutamate; Fumarate; Sn-Glycero-3-phosphoethanolamine; D-Galactose; D-Galacturonate; Glycolaldehyde; D-Gluconate; D-Glucuronate; L-Glutamate; Beta-1,3/1,4-glucan (Barley, n=4, Glc beta1->3,4 Glc); Beta-1,3/1,4-glucan (Barley, n=6, Glc beta1->3,4 Glc); Glycine; Glycerol 3-phosphate; Glycerol; Guanine; Hydrogen; H2O; Hydrogen sulfide; H+; L-Homoserine; Hexanoate (n-C6:0); Hypoxanthine; Indole; Isethionic acid; Potassium; L-Lactate; Lactose; L-Leucine; Laminaribiose; L-Lysine; D-Malate; L-Malate; D-Mannose 1-phosphate; Methanol; D-Methionine; L-Methionine; Magnesium; Manganese; Molybdate; Methanesulfonate; Nicotinate; Ammonium; NMN; Nitrite; Nitrate; O2; Oxaloacetate; Octadecenoate (n-C18:1); Octanoate (n-C8:0); L Ornithine; Orotate; Oxalate; L-Phenylalanine; Protoheme; Phosphate; Propionate (n-C3:0); Propanoyl phosphate; L-Proline; L-Prolinylglycine; Pentanoate; Pyoverdine P putida specific; Pyruvate; D-Ribose; Riboflavin C17H20N4O6; N Ribosylnicotinamide; Sulfur; D-Sorbitol; D-Serine; Shikimate; Sulfite; Sulfate; Spermidine; L Sorbose C6H12O6; Succinate; Thymidine; Toluene; Thiosulfate; Urea; Uridine; Xylotriose; D-Xylose; Xylobiose; Zinc.